Fe(II) oxidation in an organism or community that the file does not name
Subsystem of Bacteria_sp_5 (MetabioinfomicsLab/Sanguineti_2025_code), a genome-scale metabolic model of an organism or community that the file does not name. It holds 13 reactions and 7 genes.

1. quinone reductase (rxn05747_c0), EC 7.1.1.2, 1.6.5.3
   H+ + NADH + Menaquinone 7 → NAD + mql7  (cytosol)
   Genes: (mca_mca_bin_89263_contig_123075_4144_3569 or mca_mca_bin_89263_contig_37877_1101_16 or mca_mca_bin_89263_contig_93167_3281_2160 or mca_mca_bin_89263_contig_93167_2069_120 or mca_mca_bin_89263_contig_96491_2263_812) and mca_mca_bin_89263_contig_141469_1223_3

2. NADH:ubiquinone oxidoreductase (rxn06108_c0), EC 7.1.1.2, 1.6.5.3
   H+ + NADH + Q → NAD + QH2  (cytosol)
   Genes: (mca_mca_bin_89263_contig_123075_4144_3569 or mca_mca_bin_89263_contig_37877_1101_16 or mca_mca_bin_89263_contig_93167_3398_2157 or mca_mca_bin_89263_contig_93167_2069_120 or mca_mca_bin_89263_contig_96491_2263_812) and mca_mca_bin_89263_contig_141469_1223_3

3. NADH dehydrogenase (ubiquinone-8 & 3 protons) (periplasm) (rxn08972_c0), EC 7.1.1.2, 1.6.5.3
   5 H+ [cytosol] + NADH [cytosol] + Ubiquinone-8 [cytosol] ⇌ NAD [cytosol] + 4 H+ [extracellular space] + Ubiquinol-8 [cytosol]
   Genes: (mca_mca_bin_89263_contig_123075_4144_3569 or mca_mca_bin_89263_contig_37877_1101_16 or mca_mca_bin_89263_contig_93167_3398_2157 or mca_mca_bin_89263_contig_93167_2069_120 or mca_mca_bin_89263_contig_96491_2263_812) and mca_mca_bin_89263_contig_141469_1223_3

4. dihydronicotinamide adenine dinucleotide-coenzyme Q reductase (rxn08975_c0), EC 7.1.1.2, 1.6.5.3
   H+ + NADH + Ubiquinone-8 → NAD + Ubiquinol-8  (cytosol)
   Genes: (mca_mca_bin_89263_contig_123075_4144_3569 or mca_mca_bin_89263_contig_37877_1101_16 or mca_mca_bin_89263_contig_93167_3398_2157 or mca_mca_bin_89263_contig_93167_2069_120 or mca_mca_bin_89263_contig_96491_2263_812) and mca_mca_bin_89263_contig_141469_1223_3

5. Complex I dehydrogenase (rxn09523_c0), EC 7.1.1.2, 1.6.5.3
   H+ + NADH + Ubiquinone-6 → NAD + Ubiquinol-6  (cytosol)
   Genes: (mca_mca_bin_89263_contig_123075_4144_3569 or mca_mca_bin_89263_contig_37877_1101_16 or mca_mca_bin_89263_contig_93167_3398_2157 or mca_mca_bin_89263_contig_93167_2069_120 or mca_mca_bin_89263_contig_96491_2263_812) and mca_mca_bin_89263_contig_141469_1223_3

6. NADH dehydrogenase (menaquinone-7 & 4 protons) (rxn13727_c0), EC 7.1.1.2, 1.6.5.3
   5 H+ [cytosol] + NADH [cytosol] + Menaquinone 7 [cytosol] → NAD [cytosol] + 4 H+ [extracellular space] + mql7 [cytosol]
   Genes: (mca_mca_bin_89263_contig_123075_4144_3569 or mca_mca_bin_89263_contig_37877_1101_16 or mca_mca_bin_89263_contig_93167_3398_2157 or mca_mca_bin_89263_contig_93167_2069_120 or mca_mca_bin_89263_contig_96491_2263_812) and mca_mca_bin_89263_contig_141469_1223_3

7. NADH dehydrogenase (methylmenaquinone-7 & 4 protons) (rxn13729_c0), EC 7.1.1.2, 1.6.5.3
   5 H+ [cytosol] + NADH [cytosol] + methylmenaquinone 7 [cytosol] ⇌ NAD [cytosol] + 4 H+ [extracellular space] + methymenaquinol 7 [cytosol]
   Genes: (mca_mca_bin_89263_contig_123075_4144_3569 or mca_mca_bin_89263_contig_37877_1101_16 or mca_mca_bin_89263_contig_93167_3398_2157 or mca_mca_bin_89263_contig_93167_2069_120 or mca_mca_bin_89263_contig_96491_2263_812) and mca_mca_bin_89263_contig_141469_1223_3

8. NADH dehydrogenase (menaquinone-8 & 0 protons) (rxn08971_c0), EC 7.1.1.2, 1.6.5.3
   H+ + NADH + Menaquinone 8 → NAD + Menaquinol 8  (cytosol)
   Genes: (mca_mca_bin_89263_contig_123075_4144_3569 or mca_mca_bin_89263_contig_37877_1101_16 or mca_mca_bin_89263_contig_93167_3398_2157 or mca_mca_bin_89263_contig_93167_2069_120 or mca_mca_bin_89263_contig_96491_2263_812) and mca_mca_bin_89263_contig_141469_1223_3

9. NADH dehydrogenase (menaquinone-8 & 3 protons) (periplasm) (rxn08973_c0), EC 7.1.1.2, 1.6.5.3
   NAD [cytosol] + 3 H+ [extracellular space] + Menaquinol 8 [cytosol] → 4 H+ [cytosol] + NADH [cytosol] + Menaquinone 8 [cytosol]
   Genes: (mca_mca_bin_89263_contig_123075_4144_3569 or mca_mca_bin_89263_contig_37877_1101_16 or mca_mca_bin_89263_contig_93167_3398_2157 or mca_mca_bin_89263_contig_93167_2069_120 or mca_mca_bin_89263_contig_96491_2263_812) and mca_mca_bin_89263_contig_141469_1223_3

10. NADH dehydrogenase (menaquinone-8 & 2 protons) (rxn10123_c0), EC 7.1.1.2, 1.6.5.3
   3 H+ [cytosol] + NADH [cytosol] + Menaquinone 8 [cytosol] → NAD [cytosol] + 2 H+ [extracellular space] + Menaquinol 8 [cytosol]
   Genes: (mca_mca_bin_89263_contig_123075_4144_3569 or mca_mca_bin_89263_contig_37877_1101_16 or mca_mca_bin_89263_contig_93167_3398_2157 or mca_mca_bin_89263_contig_93167_2069_120 or mca_mca_bin_89263_contig_96491_2263_812) and mca_mca_bin_89263_contig_141469_1223_3

11. NADH dehydrogenase (demethylmenaquinone-8 & 3 protons) (periplasm) (rxn08974_c0), EC 7.1.1.2, 1.6.5.3
   NAD [cytosol] + 3 H+ [extracellular space] + 2-Demethylmenaquinol 8 [cytosol] → 4 H+ [cytosol] + NADH [cytosol] + 2-Demethylmenaquinone 8 [cytosol]
   Genes: (mca_mca_bin_89263_contig_123075_4144_3569 or mca_mca_bin_89263_contig_37877_1101_16 or mca_mca_bin_89263_contig_93167_3398_2157 or mca_mca_bin_89263_contig_93167_2069_120 or mca_mca_bin_89263_contig_96491_2263_812) and mca_mca_bin_89263_contig_141469_1223_3

12. quinone reductase (rxn08976_c0), EC 7.1.1.2, 1.6.5.3
   H+ + NADH + 2-Demethylmenaquinone 8 → NAD + 2-Demethylmenaquinol 8  (cytosol)
   Genes: (mca_mca_bin_89263_contig_123075_4144_3569 or mca_mca_bin_89263_contig_37877_1101_16 or mca_mca_bin_89263_contig_93167_3281_2160 or mca_mca_bin_89263_contig_93167_2069_120 or mca_mca_bin_89263_contig_96491_2263_812) and mca_mca_bin_89263_contig_141469_1223_3

13. NADH dehydrogenase (demethylmenaquinone-8 & 2.8 protons) (rxn10124_c0), EC 7.1.1.2, 1.6.5.3
   3.8 H+ [cytosol] + NADH [cytosol] + 2-Demethylmenaquinone 8 [cytosol] → NAD [cytosol] + 2.8 H+ [extracellular space] + 2-Demethylmenaquinol 8 [cytosol]
   Genes: (mca_mca_bin_89263_contig_123075_4144_3569 or mca_mca_bin_89263_contig_37877_1101_16 or mca_mca_bin_89263_contig_93167_3398_2157 or mca_mca_bin_89263_contig_93167_2069_120 or mca_mca_bin_89263_contig_96491_2263_812) and mca_mca_bin_89263_contig_141469_1223_3

Genes: mca_mca_bin_89263_contig_123075_4144_3569, mca_mca_bin_89263_contig_37877_1101_16, mca_mca_bin_89263_contig_93167_3281_2160, mca_mca_bin_89263_contig_93167_2069_120, mca_mca_bin_89263_contig_96491_2263_812, mca_mca_bin_89263_contig_141469_1223_3, mca_mca_bin_89263_contig_93167_3398_2157